Peptidoglycan biosynthesis in Limosilactobacillus fermentum
Subsystem of Lactobacillus fermentum strain DSM 20055 (Tjmoutinho/Lactobacillus), a genome-scale metabolic model of Limosilactobacillus fermentum. It holds 7 reactions and 6 genes.
The model file names no subsystems; reactions are grouped by the subsystem or pathway that their identifiers have in BiGG, VMH, KEGG or MetaCyc, so a group may be only a fragment of its pathway.

reaction | equation | compartment | EC | gene rule | PMID
UDP-N-acetylmuramoyl-L-alanyl-D-glutamate:L-lysine gamma-ligase (ADP-forming) | ATP + L-Lysine + UDP-N-acetylmuramoyl-L-alanyl-D-glutamate <=> ADP + Phosphate + H+ + UDP-N-acetylmuramoyl-L-alanyl-D-glutamyl-L-lysine | cytosol | 6.3.2.7 | 1613__SBML_DOT(SBML_DOT__peg_._1666 | -
Undecaprenyl-diphosphate phosphohydrolase | H2O + Bactoprenyl diphosphate => Phosphate + 2 H+ + Undecaprenylphosphate | cytosol | 3.6.1.27 | 1613__SBML_DOT(SBML_DOT__peg_._1325 | -
UDPMurAc(oyl-L-Ala-D-gamma-Glu-L-Lys-D-Ala-D-Ala):undecaprenyl-phosphate phospho-N-acetylmuramoyl-pentapeptide-transferase | Undecaprenylphosphate + UDPMurAc(oyl-L-Ala-D-gamma-Glu-L-Lys-D-Ala-D-Ala) <=> UMP + MurAc(oyl-L-Ala-D-gamma-Glu-L-Lys-D-Ala-D-Ala)-diphospho- undecaprenol | cytosol | 2.7.8.13 | 1613__SBML_DOT(SBML_DOT__peg_._323 | -
UDP-N-acetylmuramoyl-L-alanyl-gamma-D-glutamyl-meso-2,6-diaminopimeloyl-D-alanyl-D-alanine:undecaprenyl-phosphate phospho-N-acetylmuramoyl-pentapeptide-transferase | Undecaprenylphosphate + UDP-N-acetylmuramoyl-L-alanyl-D-glutamyl-6-carboxy-L-lysyl-D-alanyl- D-alanine <=> UMP + Undecaprenyl-diphospho-N-acetylmuramoyl-L-alanyl-D-glutamyl-meso-2-6-diaminopimeloyl-D-alanyl-D-alanine | cytosol | 2.7.8.13 | 1613__SBML_DOT(SBML_DOT__peg_._323 | -
UDP-N-acetyl-D-glucosamine:undecaprenyl-diphospho-N-acetylmuramoyl-L-alanyl-gamma-D-glutamyl-meso-2,6-diaminopimeloyl-D-alanyl-D-alanine 4-beta-N-acetylglucosaminlytransferase | UDP-N-acetylglucosamine + Undecaprenyl-diphospho-N-acetylmuramoyl-L-alanyl-D-glutamyl-meso-2-6-diaminopimeloyl-D-alanyl-D-alanine <=> UDP + Undecaprenyl-diphospho-N-acetylmuramoyl--N-acetylglucosamine-L-ala-D-glu-meso-2-6-diaminopimeloyl-D-ala-D-ala | cytosol | 2.4.1.227 | 1613__SBML_DOT(SBML_DOT__peg_._321 | -
UDP-N-acetyl-D-glucosamine:N-acetyl-alpha-D-muramyl(oyl-L-Ala-gamma-D-Glu-L-Lys-D-Ala-D-Ala)-diphosphoundecaprenol 4-beta-N-acetylglucosaminlytransferase | UDP-N-acetylglucosamine + MurAc(oyl-L-Ala-D-gamma-Glu-L-Lys-D-Ala-D-Ala)-diphospho- undecaprenol <=> UDP + Undecaprenyl-diphospho-N-acetylmuramoyl-(N-acetylglucosamine)-L-alanyl-gamma-D-glutamyl-L-lysyl-D-alanyl-D-alanine | cytosol | 2.4.1.227 | 1613__SBML_DOT(SBML_DOT__peg_._321 | -
Undecaprenyl-diphospho-N-acetylmuramoyl-(N-acetylglucosamine)-L-alanyl-gamma-D-glutamyl-L-lysyl-D-alanyl-D-alanine:ammonia ligase (ADP-forming) | ATP + NH3 + Undecaprenyl-diphospho-N-acetylmuramoyl-(N-acetylglucosamine)-L-alanyl-gamma-D-glutamyl-L-lysyl-D-alanyl-D-alanine => ADP + Phosphate + H+ + Undecaprenyl-diphospho-N-acetylmuramoyl-(N-acetylglucosamine)-L-alanyl-D-isoglutaminyl-L-lysyl-D-alanyl-D-alanine | cytosol | 6.3.5.- | 1613__SBML_DOT(SBML_DOT__peg_._1673 | -

Genes: 1613__SBML_DOT, SBML_DOT__peg_._321, SBML_DOT__peg_._323, SBML_DOT__peg_._1666, SBML_DOT__peg_._1673, SBML_DOT__peg_._1325